A KEGG organism pathway
Organism: Helicobacter pylori Sat464 (Prokaryotes > Bacteria > Campylobacterota > Helicobacter)
The steps and any description are KEGG's general ones. This genome's genes are matched to them by orthology.

[Reaction sequence 1 (genes listed for only part of it)]
(1) L-Aspartate => Iminoaspartate. Reaction R00481 or R07410 or R07407. No gene is listed for this step.
(2) Iminoaspartate => Quinolinate. Quinolinate + 2 H2O + Orthophosphate <=> Iminoaspartate + Glycerone phosphate (R04292, EC 2.5.1.72). Catalysed by quinolinate synthase: HPSAT_06570.
(3) Quinolinate => Nicotinate D-ribonucleotide. Nicotinate D-ribonucleotide + Diphosphate + CO2 <=> Quinolinate + 5-Phospho-alpha-D-ribose 1-diphosphate (R03348, EC 2.4.2.19). Catalysed by nicotinate-nucleotide pyrophosphorylase (carboxylating): HPSAT_06565.
(4) Nicotinate D-ribonucleotide <=> Deamino-NAD+. ATP + Nicotinate D-ribonucleotide <=> Diphosphate + Deamino-NAD+ (R03005, EC 2.7.7.18). Catalysed by nicotinate-nucleotide adenylyltransferase: HPSAT_06465.
(5) Deamino-NAD+ => NAD+. ATP + Deamino-NAD+ + Ammonia <=> AMP + Diphosphate + NAD+ (R00189, EC 6.3.1.5). Catalysed by NAD+ synthase: HPSAT_01645.

[Further reactions]
* Nicotinate D-ribonucleotide => Nicotinate D-ribonucleoside. Nicotinate D-ribonucleotide + H2O <=> Nicotinate D-ribonucleoside + Orthophosphate (R03346, EC 3.1.3.5). Catalysed by 5'/3'-nucleotidase: surE (HPSAT_04550).
* Nicotinate D-ribonucleoside <=> Nicotinate. Nicotinate D-ribonucleoside + Orthophosphate <=> Nicotinate + alpha-D-Ribose 1-phosphate + H+ (R02295, EC 2.4.2.1). Catalysed by purine-nucleoside phosphorylase: HPSAT_05685.
* Nicotinamide D-ribonucleotide <=> NAD+. ATP + Nicotinamide D-ribonucleotide <=> Diphosphate + NAD+ (R00137, EC 2.7.7.18). Catalysed by nicotinate-nucleotide adenylyltransferase: HPSAT_06465.
* NAD+ => NADP+. ATP + NAD+ <=> ADP + NADP+ (R00104, EC 2.7.1.23). Catalysed by NAD+ kinase: HPSAT_07435.
* Nicotinamide D-ribonucleotide => Nicotinate D-ribonucleotide. Nicotinamide D-ribonucleotide + H2O <=> Nicotinate D-ribonucleotide + Ammonia (R02322, EC 3.5.1.42). Catalysed by nicotinamide-nucleotide amidase: HPSAT_04665.
* Nicotinamide D-ribonucleotide => Nicotinamide-beta-riboside. Nicotinamide D-ribonucleotide + H2O <=> Nicotinamide-beta-riboside + Orthophosphate (R02323, EC 3.1.3.5). Catalysed by 5'/3'-nucleotidase: surE.
* Nicotinamide-beta-riboside <=> Nicotinamide. Nicotinamide-beta-riboside + Orthophosphate <=> Nicotinamide + alpha-D-Ribose 1-phosphate (R02294, EC 2.4.2.1). Catalysed by purine-nucleoside phosphorylase: HPSAT_05685.

This pathway is Nicotinate and nicotinamide metabolism - Helicobacter pylori Sat464.
KEGG pathway hpt00760
Class: Metabolism > Metabolism of cofactors and vitamins
